INOSITOL PHOSPHATE METABOLISM in an organism or community that the file does not name
Subsystem of Reduced_model_CF_ZeLa_P4_Bio145 (LewisLabUCSD/iCHO3K), a genome-scale metabolic model of an organism or community that the file does not name. It holds 46 reactions and 94 genes.

1. Phosphatidylinositol-3, 4, 5-Trisphosphate 3-Phosphatase
   h2o + 1-phosphatidyl-1d-myo-inositol 5-phosphate(3-) => phosphate + 1-phosphatidyl-1d-myo-inositol(1-)  (Golgi apparatus)
   Genes: LOC100753123 or Pten

2. Myo-Inositol-1-Phosphate Synthase, EC 5.5.1.4
   d-glucose 6-phosphate => 1d-myo-inositol 1-phosphate(2-)  (cytosol)
   Genes: Isyna1

3. myo-inositol 1-phosphatase, EC 3.1.3.25
   h2o + 1d-myo-inositol 1-phosphate(2-) => phosphate + myo-inositol  (cytosol)
   Genes: Impa1 or Impa2 or Mtmr1 or Mtmr2

4. 1D-Myo-Inositol-3-Phosphate Lyase (Isomerizing), EC 5.5.1.4
   d-glucose 6-phosphate => 1d-myo-inositol 3-phosphate(2-)  (cytosol)
   Genes: Isyna1

5. myo-inositol 3-phosphatase, EC 3.1.3.25
   h2o + 1d-myo-inositol 3-phosphate(2-) => phosphate + myo-inositol  (cytosol)
   Genes: Impa1 or Impa2

6. phosphatidylinositol-3-phosphate 3-phosphatase, nuclear
   h2o + 1-phosphatidyl-1d-myo-inositol 3-phosphate(3-) => phosphate + 1-phosphatidyl-1d-myo-inositol(1-)  (nucleus)
   Genes: Pten

7. phosphatidylinositol 5-kinase, nuclear
   atp c10h12n5o13p3 + 1-phosphatidyl-1d-myo-inositol(1-) => H+ + adp c10h12n5o10p2 + 1-phosphatidyl-1d-myo-inositol 5-phosphate(3-)  (nucleus)
   Genes: Pip5k1a or Pip5k1c or LOC100750926

8. HMR 6545
   h2o + 1-phosphatidyl-1d-myo-inositol 3,5-bisphosphate(5-) => phosphate + 1-phosphatidyl-1d-myo-inositol 3-phosphate(3-)  (cytosol)
   Genes: Mtmr7 or Phpt1 or Mtmr1 or Mtmr2 or Tns2 or Nt5dc3 or Fig4 or Plppr5 or Nt5c or Sgpp1 or Ctdspl2 or Ptprq or Mtmr6 or Dusp11 or Ptpdc1 or Plpp7 or Sgpp2 or Mtmr14 or Inppl1 or Pmpca or Inpp5f or Nt5m or Plpp6 or Sacm1l or LOC100758361

9. phosphatidylinositol 3-phosphate 4-kinase
   atp c10h12n5o13p3 + 1-phosphatidyl-1d-myo-inositol 3-phosphate(3-) => H+ + adp c10h12n5o10p2 + 1-phosphatidyl-1d-myo-inositol 3,4-bisphosphate(5-)  (cytosol)
   Genes: LOC100750926 or Pip5k1a or Pip5k1c or Pip4k2b or Pip4k2a

10. Phosphatidylinositol-3, 4, 5-Trisphosphate 3-Phosphatase, EC 3.1.3.64, 3.1.3.67
   h2o + 1-phosphatidyl-1d-myo-inositol 3,4-bisphosphate(5-) => phosphate + 1-phosphatidyl-1d-myo-inositol 4-phosphate(3-)  (cytosol)
   Genes: Pten or LOC100753123

11. phosphatidylinositol 4-phosphate phospholipase C
   h2o + 1-phosphatidyl-1d-myo-inositol 4-phosphate(3-) => H+ + Diacylglycerol + 1d-myo-inositol 1,4-bisphosphate  (cytosol)
   Genes: Plcz1 or Plcd3 or Plcxd2 or Plcd1 or Plce1 or Plcg2 or Plcb4 or Plcb1 or Plcb3 or Plcg1 or Plcl1 or Plcb2 or Plch2 or Plch1 or Plcd4

12. inositol-1,4-bisphosphate 1-phosphatase, EC 3.1.3.57
   h2o + 1d-myo-inositol 1,4-bisphosphate => phosphate + 1d-myo-inositol 4-phosphate(2-)  (cytosol)
   Genes: LOC100755639 or Inpp1

13. myo-inositol 4-phosphatase, EC 3.1.3.25
   h2o + 1d-myo-inositol 4-phosphate(2-) => phosphate + myo-inositol  (cytosol)
   Genes: Impa1 or Impa2

14. phosphatidylinositol 3,4-bisphosphate 5-kinase
   atp c10h12n5o13p3 + 1-phosphatidyl-1d-myo-inositol 3,4-bisphosphate(5-) => H+ + adp c10h12n5o10p2 + 1-phosphatidyl-1d-myo-inositol 3,4,5-trisphosphate(7-)  (cytosol)
   Genes: LOC100750926 or Pip5k1a or Pip5k1c

15. Phosphatidylinositol-3, 4, 5-Trisphosphate 3-Phosphatase
   h2o + 1-phosphatidyl-1d-myo-inositol 3,4,5-trisphosphate(7-) => phosphate + 1-phosphatidyl-1d-myo-inositol 3,5-bisphosphate(5-)  (cytosol)
   Genes: LOC100753123 or Pten

16. 1-Phosphatidylinositol-4-Phosphate 5-Kinase
   atp c10h12n5o13p3 + 1-phosphatidyl-1d-myo-inositol 3,5-bisphosphate(5-) => H+ + adp c10h12n5o10p2 + 1-phosphatidyl-1d-myo-inositol 3,4,5-trisphosphate(7-)  (cytosol)
   Genes: LOC100750926 or Pip5k1a or Pip5kl1 or Pip5k1c

17. phosphatidylinositol-3,4,5-trisphosphate 3-phosphatase
   h2o + 1-phosphatidyl-1d-myo-inositol 3,4,5-trisphosphate(7-) => phosphate + phosphatidylinositol 4,5-bisphosphate  (cytosol)
   Genes: Pten or LOC100753123

18. phosphatidylinositol-4,5-bisphosphate 4-phosphatase
   h2o + phosphatidylinositol 4,5-bisphosphate => phosphate + 1-phosphatidyl-1d-myo-inositol 5-phosphate(3-)  (cytosol)
   Genes: Pip4p1 or Pip4p2

19. Phosphatidylinositol-3, 4, 5-Trisphosphate 3-Phosphatase
   h2o + 1-phosphatidyl-1d-myo-inositol 5-phosphate(3-) => phosphate + 1-phosphatidyl-1d-myo-inositol(1-)  (cytosol)
   Genes: LOC100753123 or Pten

20. phosphatidylinositol 5-kinase
   atp c10h12n5o13p3 + 1-phosphatidyl-1d-myo-inositol(1-) => H+ + adp c10h12n5o10p2 + 1-phosphatidyl-1d-myo-inositol 5-phosphate(3-)  (cytosol)
   Genes: Pip5k1a or Pip5k1c or LOC100750926

21. phosphatidylinositol-5-phosphate 3-kinase
   atp c10h12n5o13p3 + 1-phosphatidyl-1d-myo-inositol 5-phosphate(3-) => H+ + adp c10h12n5o10p2 + 1-phosphatidyl-1d-myo-inositol 3,5-bisphosphate(5-)  (cytosol)
   Genes: (Pik3r1 and Pik3cb) or (Pik3r5 and Pik3cg) or (Pik3r1 and Pik3ca) or Pik3c2b or Pik3c2a or (Pik3cd and Pik3r2) or (Pik3r2 and Pik3cb) or Pik3c2g or (Pik3ca and LOC100774067) or Pik3cg or (Pik3cb and LOC100774067) or (Pik3cd and Pik3r1) or (Pik3r2 and Pik3ca) or Pik3c3 or (Pik3cd and LOC100774067)

22. phosphatidylinositol-5-phosphate 4-kinase
   atp c10h12n5o13p3 + 1-phosphatidyl-1d-myo-inositol 5-phosphate(3-) => H+ + adp c10h12n5o10p2 + phosphatidylinositol 4,5-bisphosphate  (cytosol)
   Genes: Pip4k2c or Pip4k2a or Pip4k2b

23. phosphatidylinositol-4,5-bisphosphate 5-phosphatase
   h2o + phosphatidylinositol 4,5-bisphosphate => phosphate + 1-phosphatidyl-1d-myo-inositol 4-phosphate(3-)  (cytosol)
   Genes: Inpp5b or Synj1 or Inpp5e or Inpp5j or Inpp5k or Synj2 or Ocrl

24. phosphatidylinositol 4,5-bisphosphate phospholipase C
   h2o + phosphatidylinositol 4,5-bisphosphate => H+ + Diacylglycerol + 1d myo inositol 1 4 5 trisphosphate c6h9o15p3  (cytosol)
   Genes: Plcz1 or Plcd3 or Plcxd2 or Plch1 or Plce1 or Plcg2 or Plcb4 or Plcb1 or Plcb3 or Plcg1 or Plcl1 or Plcd4 or Plcb2 or Plch2 or Plcd1

25. inositol-1,4,5-trisphosphate 3-kinase
   atp c10h12n5o13p3 + 1d myo inositol 1 4 5 trisphosphate c6h9o15p3 => H+ + adp c10h12n5o10p2 + 1d myo inositol 1 3 4 5 tetrakisphosphate c6h8o18p4  (cytosol)
   Genes: Itpka or Itpkc or Itpkb

26. D-Myo-Inositol 1, 3, 4, 5-Tetrakisphosphate 3-Phosphohydrolase
   h2o + 1d myo inositol 1 3 4 5 tetrakisphosphate c6h8o18p4 => phosphate + 1d myo inositol 1 4 5 trisphosphate c6h9o15p3  (cytosol)
   Genes: Minpp1

27. inositol-1,4,5-trisphosphate 5-phosphatase
   h2o + 1d myo inositol 1 4 5 trisphosphate c6h9o15p3 => phosphate + 1d-myo-inositol 1,4-bisphosphate  (cytosol)
   Genes: Inpp5d or Synj1 or Inppl1 or Inpp5j or Synj1 or Inpp5j or Inpp5b or Inpp5e or Inpp5a

28. inositol-1,3,4,5-trisphosphate 5-phosphatase
   h2o + 1d myo inositol 1 3 4 5 tetrakisphosphate c6h8o18p4 => phosphate + 1d-myo-inositol 1,3,4-trisphosphate  (cytosol)
   Genes: Inpp5d or Synj1 or Inppl1 or Inpp5j or Synj1 or Inpp5j or Inpp5b or Inpp5e or Inpp5a

29. ATP:1D-Myo-Inositol-1, 3, 4-Trisphosphate 5-Phosphotransferase
   atp c10h12n5o13p3 + 1d-myo-inositol 1,3,4-trisphosphate => H+ + adp c10h12n5o10p2 + 1d myo inositol 1 3 4 5 tetrakisphosphate c6h8o18p4  (cytosol)
   Genes: Itpk1

30. inositol-1,3,4-trisphosphate 1-phosphatase, EC 3.1.3.57
   h2o + 1d-myo-inositol 1,3,4-trisphosphate => phosphate + 1d-myo-inositol 3,4-bisphosphate  (cytosol)
   Genes: LOC100755639 or Inpp1

31. inositol-3,4-bisphosphate 4-phosphatase, EC 3.1.3.66
   h2o + 1d-myo-inositol 3,4-bisphosphate => phosphate + 1d-myo-inositol 3-phosphate(2-)  (cytosol)
   Genes: Inpp4a or Inpp4b

32. phosphatidylinositol phospholipase C
   h2o + 1-phosphatidyl-1d-myo-inositol(1-) => H+ + Diacylglycerol + 1d-myo-inositol 1-phosphate(2-)  (cytosol)
   Genes: Plcb1 or Plcg2 or Plch1 or Plcd3 or Plcz1 or Plcd4 or Plch2 or Plcg1 or Plce1 or Plcxd2 or Plcb4 or Plcb3 or Plcl1 or Plcb2 or Plcd1

33. phosphatidylinositol-3,4,5-trisphosphate 5-phosphatase
   h2o + 1-phosphatidyl-1d-myo-inositol 3,4,5-trisphosphate(7-) => phosphate + 1-phosphatidyl-1d-myo-inositol 3,4-bisphosphate(5-)  (cytosol)
   Genes: Inpp5b or Inpp5j or Inpp5d or Inppl1 or Synj2 or Inpp5e or Synj1 or Inpp5j or Synj1 or Inpp5a

34. phosphatidylinositol 3-phosphate 5-kinase
   atp c10h12n5o13p3 + 1-phosphatidyl-1d-myo-inositol 3-phosphate(3-) => H+ + adp c10h12n5o10p2 + 1-phosphatidyl-1d-myo-inositol 3,5-bisphosphate(5-)  (cytosol)
   Genes: LOC100750926 or Pip5k1c or Pip5k1a or Pikfyve

35. ATP:1D-Myo-Inositol-Hexakisphosphate 5-Phosphotransferase
   atp c10h12n5o13p3 + Phytic acid => H+ + adp c10h12n5o10p2 + 5 diphosphoinositol pentakisphosphate c6h6o27p7  (cytosol)
   Genes: Ip6k2 or Ppip5k2 or Ip6k3 or Ppip5k1 or Ip6k1

36. ATP:1D-Myo-Inositol-5-Diphosphate-Pentakisphosphate Phosphotransferase
   atp c10h12n5o13p3 + h2o + 5 diphosphoinositol pentakisphosphate c6h6o27p7 => diphosphate + adp c10h12n5o10p2 + Phytic acid  (cytosol)
   Genes: Ppip5k2 or Ppip5k1

37. inositol-1,2,3,4,5,6-hexaphosphate 2-phosphatase
   h2o + Phytic acid => H+ + phosphate + myo-inositol 1,3,4,5,6-pentakisphosphate(10-)  (cytosol)
   Genes: Ip6k3 or Ip6k1 or LOC100758392 or Nudt4 or LOC103158569

38. inositol-1,3,4,5,6-pentakisphosphate 2-kinase
   atp c10h12n5o13p3 + myo-inositol 1,3,4,5,6-pentakisphosphate(10-) => adp c10h12n5o10p2 + Phytic acid  (cytosol)
   Genes: Ippk

39. 5-diphosphoinositol-1,2,3,4,6-pentakisphosphate diphosphohydrolase, EC 3.6.1.52
   h2o + 5 diphosphoinositol pentakisphosphate c6h6o27p7 => phosphate + Phytic acid  (cytosol)
   Genes: LOC100758392 or Nudt4 or LOC103158569 or Ip6k3 or Ip6k1

40. inositol hexakisphosphate kinase, nuclear, EC 2.7.4.21
   atp c10h12n5o13p3 + Phytic acid => H+ + adp c10h12n5o10p2 + 5 diphosphoinositol pentakisphosphate c6h6o27p7  (nucleus)
   Genes: Ip6k2 or Ip6k3 or Ip6k1

41. 5-diphosphoinositol-1,2,3,4,6-pentakisphosphate diphosphohydrolase, nuclear, EC 3.6.1.52
   h2o + 5 diphosphoinositol pentakisphosphate c6h6o27p7 => phosphate + Phytic acid  (nucleus)
   Genes: Ip6k2 or Ip6k1 or Ip6k3 or Nudt4 or LOC100758392 or LOC103158569

42. diphosphoinositol-1,3,4,6-tetrakisphosphate diphosphohydrolase, nucleus
   h2o + Phytic acid => H+ + phosphate + myo-inositol 1,3,4,5,6-pentakisphosphate(10-)  (nucleus)
   Genes: Ip6k3 or Ip6k2 or Ip6k1 or LOC100758392 or LOC103158569

43. phosphatidylinositol-3,4,5-trisphosphate 3-phosphatase, nuclear
   h2o + 1-phosphatidyl-1d-myo-inositol 3,4,5-trisphosphate(7-) => phosphate + phosphatidylinositol 4,5-bisphosphate  (nucleus)
   Genes: Pten

44. phosphatidylinositol 4,5-bisphosphate 3-kinase, nuclear
   atp c10h12n5o13p3 + phosphatidylinositol 4,5-bisphosphate => H+ + adp c10h12n5o10p2 + 1-phosphatidyl-1d-myo-inositol 3,4,5-trisphosphate(7-)  (nucleus)

45. phosphatidylinositol-3,4-bisphosphate 3-phosphatase, nuclear
   h2o + 1-phosphatidyl-1d-myo-inositol 3,4-bisphosphate(5-) => phosphate + 1-phosphatidyl-1d-myo-inositol 4-phosphate(3-)  (nucleus)
   Genes: Pten

46. phosphatidylinositol 4-phosphate 3-kinase, nuclear
   atp c10h12n5o13p3 + 1-phosphatidyl-1d-myo-inositol 4-phosphate(3-) => H+ + adp c10h12n5o10p2 + 1-phosphatidyl-1d-myo-inositol 3,4-bisphosphate(5-)  (nucleus)

Genes: Mtmr7, Phpt1, Mtmr1, Mtmr2, Tns2, Nt5dc3, Fig4, Plppr5, Nt5c, Sgpp1, Ctdspl2, Ptprq, Mtmr6, Dusp11, Ptpdc1, Plpp7, Sgpp2, Mtmr14, Inppl1, Pmpca, Inpp5f, Nt5m, Plpp6, Sacm1l, LOC100758361, LOC100753123, Pten, Minpp1, Itpk1, LOC100750926, Pip5k1a, Pip5kl1, Pip5k1c, Ip6k2, Ppip5k2, Ip6k3, Ppip5k1, Ip6k1, LOC100758392, Nudt4, LOC103158569, Ippk, Inpp5d, Synj1, Inpp5j, Inpp5b, Inpp5e, Inpp5a, LOC100755639, Inpp1, Itpka, Itpkc, Itpkb, Impa1, Impa2, Isyna1, Inpp4a, Inpp4b, Synj2, Pip4k2b, Pip4k2a, Pikfyve, Pip4p1, Pip4p2, Inpp5k, Ocrl, Plcz1, Plcd3, Plcxd2, Plch1, Plce1, Plcg2, Plcb4, Plcb1, Plcb3, Plcg1, Plcl1, Plcd4, Plcb2, Plch2, Plcd1, Pik3r1, Pik3cb, Pik3r5, Pik3cg, Pik3ca, Pik3c2b, Pik3c2a, Pik3cd, Pik3r2, Pik3c2g, LOC100774067, Pik3c3, Pip4k2c